One subsystem of Lactobacillus harbinensis strain BM-LH14723 (Tjmoutinho/Lactobacillus), a genome-scale metabolic model of Schleiferilactobacillus harbinensis: 6 reactions and 1 gene.
The model file names no subsystems; reactions are grouped by the subsystem or pathway that their identifiers have in BiGG, VMH, KEGG or MetaCyc, so a group may be only a fragment of its pathway.

- 4-Coumaroyl-CoA + Pelargonin <=> CoA + Pelargonidin 3-O-beta-D-glucoside 5-O-(6-coumaroyl-beta-D-glucoside) in the cytosol. hydroxycinnamoyl-CoA:anthocyanidin 3,5-diglucoside 5-O-glucoside-6'''-O-hydroxycinnamoyltransferase (EC 2.3.1.153), encoded by 304207_._4_._peg_._1091.
- Caffeoyl-CoA + Cyanin <=> CoA + Cyanidin 3-glucoside 5-caffeoylglucoside in the cytosol. hydroxycinnamoyl-CoA:anthocyanidin 3,5-diglucoside 5-O-glucoside-6'''-O-hydroxycinnamoyltransferase (EC 2.3.1.153), encoded by 304207_._4_._peg_._1091.
- Caffeoyl-CoA + Delphin <=> CoA + Delphinidin 3-glucoside 5-caffoyl-glucoside in the cytosol. hydroxycinnamoyl-CoA:anthocyanidin 3,5-diglucoside 5-O-glucoside-6'''-O-hydroxycinnamoyltransferase (EC 2.3.1.153), encoded by 304207_._4_._peg_._1091.
- 4-Coumaroyl-CoA + Delphin <=> CoA + Delphinidin 3-O-beta-D-glucoside 5-O-(6-coumaroyl-beta-D-glucoside) in the cytosol. hydroxycinnamoyl-CoA:anthocyanidin 3,5-diglucoside 5-O-glucoside-6'''-O-hydroxycinnamoyltransferase (EC 2.3.1.153), encoded by 304207_._4_._peg_._1091.
- Caffeoyl-CoA + Pelargonin <=> CoA + Pelargonidin 3-glucoside 5-caffeoylglucoside in the cytosol. hydroxycinnamoyl-CoA:anthocyanidin 3,5-diglucoside 5-O-glucoside-6'''-O-hydroxycinnamoyltransferase (EC 2.3.1.153), encoded by 304207_._4_._peg_._1091.
- 4-Coumaroyl-CoA + Cyanin <=> CoA + Cyanidin 3-O-beta-D-glucoside 5-O-(6-coumaroyl-beta-D-glucoside) in the cytosol. hydroxycinnamoyl-CoA:anthocyanidin 3,5-diglucoside 5-O-glucoside-6'''-O-hydroxycinnamoyltransferase (EC 2.3.1.153), encoded by 304207_._4_._peg_._1091.

Subsystem: Anthocyanin biosynthesis